Phenylalanine, tyrosine and tryptophan biosynthesis - Burkholderia mallei 2000031063
KEGG pathway bmai00400
Organism: Burkholderia mallei 2000031063 (Prokaryotes > Bacteria > Betaproteobacteria > Burkholderia)
Genes are placed on KEGG's reference pathway by orthology. The organism may not use every step.
Class: Metabolism > Amino acid metabolism

[Shikimate pathway, phosphoenolpyruvate + erythrose-4P => chorismate (module M00022, complete in this genome)]
Step 1: Phosphoenolpyruvate + D-Erythrose 4-phosphate => 2-Dehydro-3-deoxy-D-arabino-heptonate 7-phosphate. Phosphoenolpyruvate + D-Erythrose 4-phosphate + H2O <=> 2-Dehydro-3-deoxy-D-arabino-heptonate 7-phosphate + Orthophosphate (R01826, EC 2.5.1.54). Catalysed by 3-deoxy-7-phosphoheptulonate synthase: DM57_09215, DM57_1115.
Step 2: 2-Dehydro-3-deoxy-D-arabino-heptonate 7-phosphate => 3-Dehydroquinate. 2-Dehydro-3-deoxy-D-arabino-heptonate 7-phosphate <=> 3-Dehydroquinate + Orthophosphate (R03083, EC 4.2.3.4). Catalysed by 3-dehydroquinate synthase: DM57_1437.
Step 3: 3-Dehydroquinate <=> 3-Dehydroshikimate. 3-Dehydroquinate <=> 3-Dehydroshikimate + H2O (R03084, EC 4.2.1.10). Catalysed by 3-dehydroquinate dehydratase II: DM57_09820, DM57_1270.
Step 4: 3-Dehydroshikimate <=> Shikimate. Shikimate + NADP+ <=> 3-Dehydroshikimate + NADPH + H+ (R02413, EC 1.1.1.25). Catalysed by shikimate dehydrogenase: aroE (DM57_1264).
Step 5: Shikimate => Shikimate 3-phosphate. ATP + Shikimate <=> ADP + Shikimate 3-phosphate (R02412, EC 2.7.1.71). Catalysed by shikimate kinase: DM57_1436.
Step 6: Shikimate 3-phosphate <=> 5-O-(1-Carboxyvinyl)-3-phosphoshikimate. Phosphoenolpyruvate + Shikimate 3-phosphate <=> Orthophosphate + 5-O-(1-Carboxyvinyl)-3-phosphoshikimate (R03460, EC 2.5.1.19). Catalysed by 3-phosphoshikimate 1-carboxyvinyltransferase: DM57_2268, DM57_2269, DM57_2457.
Step 7: 5-O-(1-Carboxyvinyl)-3-phosphoshikimate => Chorismate. 5-O-(1-Carboxyvinyl)-3-phosphoshikimate <=> Chorismate + Orthophosphate (R01714, EC 4.2.3.5). Catalysed by chorismate synthase: DM57_3002.

[Tryptophan biosynthesis, chorismate => tryptophan (module M00023, complete in this genome)]
Step 1: Chorismate => Anthranilate. Chorismate + Ammonia <=> Anthranilate + Pyruvate + H2O (R00985, EC 4.1.3.27). Catalysed by anthranilate synthase component I: DM57_12850; anthranilate synthase component II: DM57_12855. Alternatively: Chorismate + L-Glutamine <=> Anthranilate + Pyruvate + L-Glutamate (R00986, EC 4.1.3.27). Catalysed by anthranilate synthase component I: DM57_12850; anthranilate synthase component II: DM57_12855.
Step 2: Anthranilate <=> N-(5-Phospho-D-ribosyl)anthranilate. N-(5-Phospho-D-ribosyl)anthranilate + Diphosphate <=> Anthranilate + 5-Phospho-alpha-D-ribose 1-diphosphate (R01073, EC 2.4.2.18). Catalysed by anthranilate phosphoribosyltransferase: trpD (DM57_12860).
Step 3: N-(5-Phospho-D-ribosyl)anthranilate <=> 1-(2-Carboxyphenylamino)-1-deoxy-D-ribulose 5-phosphate (R03509, EC 5.3.1.24). Catalysed by phosphoribosylanthranilate isomerase: DM57_07375.
Step 4: 1-(2-Carboxyphenylamino)-1-deoxy-D-ribulose 5-phosphate <=> Indoleglycerol phosphate. 1-(2-Carboxyphenylamino)-1-deoxy-D-ribulose 5-phosphate <=> Indoleglycerol phosphate + CO2 + H2O (R03508, EC 4.1.1.48). Catalysed by indole-3-glycerol phosphate synthase: trpC (DM57_12865).
Step 5: Indoleglycerol phosphate <=> L-Tryptophan. L-Serine + Indoleglycerol phosphate <=> L-Tryptophan + D-Glyceraldehyde 3-phosphate + H2O (R02722, EC 4.2.1.20). Catalysed by tryptophan synthase alpha chain: DM57_07390; tryptophan synthase beta chain: DM57_07380.

[Phenylalanine biosynthesis, chorismate => phenylpyruvate => phenylalanine (module M00024, complete in this genome)]
Step 1: Chorismate <=> Prephenate (R01715, EC 5.4.99.5). Catalysed by chorismate mutase: DM57_2501; chorismate mutase / prephenate dehydratase: DM57_2458.
Step 2: Prephenate => Phenylpyruvate. Prephenate <=> Phenylpyruvate + H2O + CO2 (R01373, EC 4.2.1.51, 4.2.1.91). Catalysed by cyclohexadienyl dehydratase: DM57_1694; chorismate mutase / prephenate dehydratase: DM57_2458.
Step 3: Phenylpyruvate <=> L-Phenylalanine. L-Phenylalanine + 2-Oxoglutarate <=> Phenylpyruvate + L-Glutamate (R00694, EC 2.6.1.57, 2.6.1.9). Catalysed by histidinol-phosphate aminotransferase: DM57_1467, DM57_1781, DM57_99; aromatic-amino-acid transaminase: DM57_09930, DM57_12215.

[Further reactions]
  3-(4-Hydroxyphenyl)pyruvate <=> L-Tyrosine. L-Tyrosine + 2-Oxoglutarate <=> 3-(4-Hydroxyphenyl)pyruvate + L-Glutamate (R00734, EC 2.6.1.57, 2.6.1.9). Catalysed by histidinol-phosphate aminotransferase: DM57_1467, DM57_1781, DM57_99; aromatic-amino-acid transaminase: DM57_09930, DM57_12215.
  Prephenate => L-Arogenate. Oxaloacetate + L-Arogenate <=> L-Aspartate + Prephenate (R01731, EC 2.6.1.57). Catalysed by aromatic-amino-acid transaminase: DM57_09930, DM57_12215.
  L-Arogenate => L-Phenylalanine. L-Arogenate <=> L-Phenylalanine + H2O + CO2 (R00691, EC 4.2.1.51, 4.2.1.91). Catalysed by cyclohexadienyl dehydratase: DM57_1694; chorismate mutase / prephenate dehydratase: DM57_2458.
  3-Dehydroshikimate => 3,4-Dihydroxybenzoate. 3-Dehydroshikimate <=> 3,4-Dihydroxybenzoate + H2O (R01627, EC 4.2.1.118). Catalysed by 3-dehydroshikimate dehydratase: DM57_09815.
  Shikimate <=> 3-Dehydroshikimate. Shikimate + NAD+ <=> 3-Dehydroshikimate + NADH + H+ (R06847, EC 1.1.1.24). Catalysed by quinate/shikimate dehydrogenase (NAD+): DM57_09825.
  Indoleglycerol phosphate <=> Indole. Indoleglycerol phosphate <=> Indole + D-Glyceraldehyde 3-phosphate (R02340, EC 4.2.1.20). Catalysed by tryptophan synthase alpha chain: DM57_07390; tryptophan synthase beta chain: DM57_07380.
  Indole => L-Tryptophan. L-Serine + Indole <=> L-Tryptophan + H2O (R00674, EC 4.2.1.20). Catalysed by tryptophan synthase alpha chain: DM57_07390; tryptophan synthase beta chain: DM57_07380.
  L-Phenylalanine => L-Tyrosine. Tetrahydrobiopterin + L-Phenylalanine + Oxygen <=> Dihydrobiopterin + L-Tyrosine + H2O (R01795, EC 1.14.16.1). Catalysed by phenylalanine-4-hydroxylase: DM57_1726.
  Quinate <=> 3-Dehydroquinate. Quinate + NAD+ <=> 3-Dehydroquinate + NADH + H+ (R01872, EC 1.1.1.24). Catalysed by quinate/shikimate dehydrogenase (NAD+): DM57_09825.

[Modules complete in this genome]
  Shikimate pathway, phosphoenolpyruvate + erythrose-4P => chorismate (M00022)
  Tryptophan biosynthesis, chorismate => tryptophan (M00023)
  Phenylalanine biosynthesis, chorismate => phenylpyruvate => phenylalanine (M00024)
